Cardiolipin Biosynthesis CL(18:2(9Z,12Z)/20:2(11Z,14Z)/14:0/22:6(4Z,7Z,10Z,13Z,16Z,19Z)) (SMP0217932)

Organism: Homo sapiens
Category: Metabolite Pathway / Metabolic

Summary
Cardiolipin (CL) is an important component of the inner mitochondrial membrane where it constitutes about 20% of the total lipid composition. It is essential for the optimal function of numerous enzymes that are involved in mitochondrial energy metabolism (Wikipedia). Cardiolipin biosynthesis occurs mainly in the mitochondria, but there also exists an alternative synthesis route for CDP-diacylglycerol that takes place in the endoplasmic reticulum. This second route may supplement this pathway. All membrane-localized enzymes are coloured dark green in the image. First, dihydroxyacetone phosphate (or glycerone phosphate) from glycolysis is used by the cytosolic enzyme glycerol-3-phosphate dehydrogenase [NAD(+)] to synthesize sn-glycerol 3-phosphate. Second, the mitochondrial outer membrane enzyme glycerol-3-phosphate acyltransferase esterifies an acyl-group to the sn-1 position of sn-glycerol 3-phosphate to form 1-acyl-sn-glycerol 3-phosphate (lysophosphatidic acid or LPA). Third, the enzyme 1-acyl-sn-glycerol-3-phosphate acyltransferase converts LPA into phosphatidic acid (PA or 1,2-diacyl-sn-glycerol 3-phosphate) by esterifying an acyl-group to the sn-2 position of the glycerol backbone. PA is then transferred to the inner mitochondrial membrane to continue cardiolipin synthesis. Fourth, magnesium-dependent phosphatidate cytidylyltransferase catalyzes the conversion of PA into CDP-diacylglycerol. Fifth, CDP-diacylglycerol--glycerol-3-phosphate 3-phosphatidyltransferase synthesizes phosphatidylglycerophosphate (PGP). Sixth, phosphatidylglycerophosphatase and protein-tyrosine phosphatase dephosphorylates PGP to form phosphatidylglycerol (PG). Last, cardiolipin synthase catalyzes the synthesis of cardiolipin by transferring a phosphatidyl group from a second CDP-diacylglycerol to PG. It requires a divalent metal cation cofactor.

References
PMID 16678169, PMID 21173190, PMID 22409430, PMID 18238778, PMID 24549054, PMID 7772607, PMID 14702039, PMID 17974005